4-ethylphenol degradation (anaerobic) in an organism or community that the file does not name
Subsystem of L_lactis_NZ9000 (DriesClose/Validation-PaRMMoSaHN), a genome-scale metabolic model of an organism or community that the file does not name. It holds 19 reactions and 1 gene.

1. Succinyl-CoA:acetyl-CoA C-acyltransferase (rxn00598_c0), EC 2.3.1.9, 2.3.1.16
   CoA + 3-Oxoadipyl-CoA => Acetyl-CoA + Succinyl-CoA  (cytosol)
   Genes: KDHFCO_04870

2. acetyl-CoA:propanoyl-CoA 2-C-acetyltransferase (rxn00676_c0), EC 2.3.1.9, 2.3.1.16
   Acetyl-CoA + Propionyl-CoA <=> CoA + 2-Methylacetoacetyl-CoA  (cytosol)
   Genes: KDHFCO_04870

3. butanoyl-CoA:acetyl-CoA C-butanoyltransferase (rxn00874_c0), EC 2.3.1.9, 2.3.1.16
   Acetyl-CoA + Butyryl-CoA <=> CoA + 3-Oxohexanoyl-CoA  (cytosol)
   Genes: KDHFCO_04870

4. Octanoyl-CoA:acetyl-CoA C-acyltransferase (rxn02680_c0), EC 2.3.1.9, 2.3.1.16
   Acetyl-CoA + Octanoyl-CoA <=> CoA + 3-Oxodecanoyl-CoA  (cytosol)
   Genes: KDHFCO_04870

5. myristoyl-CoA:acetylCoA C-myristoyltransferase (rxn02804_c0), EC 2.3.1.9, 2.3.1.16
   Acetyl-CoA + Myristoyl-CoA <=> CoA + 3-Oxopalmitoyl-CoA  (cytosol)
   Genes: KDHFCO_04870

6. Decanoyl-CoA:acetyl-CoA C-acyltransferase (rxn03243_c0), EC 2.3.1.9, 2.3.1.16
   Acetyl-CoA + Decanoyl-CoA <=> CoA + 3-Oxododecanoyl-CoA  (cytosol)
   Genes: KDHFCO_04870

7. Hexanoyl-CoA:acetyl-CoA C-acyltransferase (rxn03248_c0), EC 2.3.1.9, 2.3.1.16
   Acetyl-CoA + Hexanoyl-CoA <=> CoA + 3-Oxooctanoyl-CoA  (cytosol)
   Genes: KDHFCO_04870

8. rxn03796 (rxn03796_c0), EC 2.3.1.9, 2.3.1.16
   CoA + Benzoyl acetyl-CoA <=> H+ + Acetyl-CoA + Benzoyl-CoA  (cytosol)
   Genes: KDHFCO_04870

9. Acyl-CoA:acetyl-CoA C-acyltransferase (rxn05831_c0), EC 2.3.1.9, 2.3.1.16
   Acetyl-CoA + Acyl-CoA <=> CoA + 3-Oxoacyl-CoA  (cytosol)
   Genes: KDHFCO_04870

10. Lauroyl-CoA:acetyl-CoA C-acyltransferase (rxn06510_c0), EC 2.3.1.9, 2.3.1.16
   Acetyl-CoA + Lauroyl-CoA <=> CoA + 3-Oxotetradecanoyl-CoA  (cytosol)
   Genes: KDHFCO_04870

11. rxn07681 (rxn07681_c0), EC 2.3.1.9, 2.3.1.16
   Acetyl-CoA + OPC6-CoA <=> CoA + 3-Oxo-OPC8-CoA  (cytosol)
   Genes: KDHFCO_04870

12. rxn07685 (rxn07685_c0), EC 2.3.1.9, 2.3.1.16
   Acetyl-CoA + OPC4-CoA <=> CoA + 3-Oxo-OPC6-CoA  (cytosol)
   Genes: KDHFCO_04870

13. rxn07689 (rxn07689_c0), EC 2.3.1.9, 2.3.1.16
   Acetyl-CoA + (+)-7-Isojasmonic acid CoA <=> CoA + 3-Oxo-OPC4-CoA  (cytosol)
   Genes: KDHFCO_04870

14. rxn07727 (rxn07727_c0), EC 2.3.1.9, 2.3.1.16
   Acetyl-CoA + (4Z,7Z,10Z,13Z,16Z,19Z)-Docosahexaenoyl-CoA <=> CoA + (6Z,9Z,12Z,15Z,18Z,21Z)-3-Oxotetracosahexa-6,9,12,15,18,21-enoyl-CoA  (cytosol)
   Genes: KDHFCO_04870

15. rxn07743 (rxn07743_c0), EC 2.3.1.9, 2.3.1.16
   Acetyl-CoA + (4Z,7Z,10Z,13Z,16Z)-Docosapentaenoyl-CoA <=> CoA + (6Z,9Z,12Z,15Z,18Z)-3-Oxotetracosapenta-6,9,12,15,18-enoyl-CoA  (cytosol)
   Genes: KDHFCO_04870

16. 7-methyl-3-oxo-6-octenoyl-CoA:acetyl-CoA C-acyltransferase (rxn07880_c0), EC 2.3.1.9, 2.3.1.16
   CoA + 7-Methyl-3-oxo-6-octenoyl-CoA <=> Acetyl-CoA + 5-Methylhex-4-enoyl-CoA  (cytosol)
   Genes: KDHFCO_04870

17. 3-methylcrotonyl-CoA:acetyl-CoA C-acyltransferase (rxn07884_c0), EC 2.3.1.9, 2.3.1.16
   CoA + 5-Methyl-3-oxo-4-hexenoyl-CoA <=> H+ + Acetyl-CoA + Dimethylacryloyl-CoA  (cytosol)
   Genes: KDHFCO_04870

18. acetyl-CoA C-acyltransferase, putative / 3-ketoacyl-CoA thiolase, putative (rxn03288_c0), EC 2.3.1.9, 2.3.1.16
   CoA + 3alpha,7alpha-Dihydroxy-5beta-24-oxocholestanoyl-CoA => Propionyl-CoA + Chenodeoxyglycocholoyl-CoA  (cytosol)
   Genes: KDHFCO_04870

19. 3-ketoacyl-CoA thiolase (rxn08767_c0), EC 2.3.1.9, 2.3.1.16
   CoA + 3-Oxostearoyl-CoA => H+ + Acetyl-CoA + Palmitoyl-CoA  (cytosol)
   Genes: KDHFCO_04870